# Quorum sensing - Cobetia sp. UIB-001
KEGG pathway cobu02024
Organism: Cobetia sp. UIB-001 (Prokaryotes > Bacteria > other Gammaproteobacteria > Cobetia)
Derived from the reference map by orthology, which does not show that the pathway is active here.
Only part of this genome's gene assignments is listed here.
Class: Cellular Processes > Cellular community - prokaryotes

Genes:
  ribA (HA399_00270): GTP cyclohydrolase II [K01497; EC 3.5.4.25]
  HA399_09850: ABC transporter permease subunit [K02054]
  secG (HA399_00725): preprotein translocase subunit SecG [K03075]
  secY (HA399_16510): preprotein translocase subunit SecY [K03076]
